A KEGG organism pathway
Organism: Burkholderia sp. CCGE1001 (Prokaryotes > Bacteria > Betaproteobacteria > Burkholderia)
Projected from a reference pathway through KEGG orthologs, so not all of it need apply to this organism.

[Reactions]
UDP-N-acetyl-alpha-D-glucosamine => UDP-N-acetyl-3-(1-carboxyvinyl)-D-glucosamine. Phosphoenolpyruvate + UDP-N-acetyl-alpha-D-glucosamine <=> UDP-N-acetyl-3-(1-carboxyvinyl)-D-glucosamine + Orthophosphate (R00660, EC 2.5.1.7). Catalysed by UDP-N-acetylglucosamine 1-carboxyvinyltransferase: BC1001_3201.
UDP-N-acetyl-3-(1-carboxyvinyl)-D-glucosamine => UDP-N-acetylmuramate. UDP-N-acetylmuramate + NAD+ <=> UDP-N-acetyl-3-(1-carboxyvinyl)-D-glucosamine + NADH + H+ (R03191, EC 1.3.1.98). Catalysed by UDP-N-acetylmuramate dehydrogenase: BC1001_2856.
UDP-N-acetylmuramate => UDP-N-acetylmuramoyl-L-alanine. ATP + UDP-N-acetylmuramate + L-Alanine <=> ADP + Orthophosphate + UDP-N-acetylmuramoyl-L-alanine (R03193, EC 6.3.2.8). Catalysed by UDP-N-acetylmuramate--alanine ligase: BC1001_3108.
UDP-N-acetylmuramoyl-L-alanine => UDP-N-acetylmuramoyl-L-alanyl-D-glutamate. ATP + UDP-N-acetylmuramoyl-L-alanine + D-Glutamate <=> ADP + Orthophosphate + UDP-N-acetylmuramoyl-L-alanyl-D-glutamate (R02783, EC 6.3.2.9). Catalysed by UDP-N-acetylmuramoylalanine--D-glutamate ligase: BC1001_3111.
UDP-N-acetylmuramoyl-L-alanyl-gamma-D-glutamyl-L-lysine + D-Alanyl-D-alanine => UDPMurNAc(oyl-L-Ala-D-gamma-Glu-L-Lys-D-Ala-D-Ala). ATP + UDP-N-acetylmuramoyl-L-alanyl-gamma-D-glutamyl-L-lysine + D-Alanyl-D-alanine <=> ADP + Orthophosphate + UDPMurNAc(oyl-L-Ala-D-gamma-Glu-L-Lys-D-Ala-D-Ala) (R04573, EC 6.3.2.10). Catalysed by UDP-N-acetylmuramoyl-tripeptide--D-alanyl-D-alanine ligase: BC1001_3113.
UDPMurNAc(oyl-L-Ala-D-gamma-Glu-L-Lys-D-Ala-D-Ala) + di-trans,poly-cis-Undecaprenyl phosphate => MurAc(oyl-L-Ala-D-gamma-Glu-L-Lys-D-Ala-D-Ala)-diphospho-undecaprenol. UDPMurNAc(oyl-L-Ala-D-gamma-Glu-L-Lys-D-Ala-D-Ala) + di-trans,poly-cis-Undecaprenyl phosphate <=> UMP + MurAc(oyl-L-Ala-D-gamma-Glu-L-Lys-D-Ala-D-Ala)-diphospho-undecaprenol (R05629, EC 2.7.8.13). Catalysed by phospho-N-acetylmuramoyl-pentapeptide-transferase: BC1001_3112.
MurAc(oyl-L-Ala-D-gamma-Glu-L-Lys-D-Ala-D-Ala)-diphospho-undecaprenol => Undecaprenyl-diphospho-N-acetylmuramoyl-(N-acetylglucosamine)-L-alanyl-gamma-D-glutamyl-L-lysyl-D-alanyl-D-alanine. MurAc(oyl-L-Ala-D-gamma-Glu-L-Lys-D-Ala-D-Ala)-diphospho-undecaprenol + UDP-N-acetyl-alpha-D-glucosamine <=> Undecaprenyl-diphospho-N-acetylmuramoyl-(N-acetylglucosamine)-L-alanyl-gamma-D-glutamyl-L-lysyl-D-alanyl-D-alanine + UDP (R05662, EC 2.4.1.227). Catalysed by UDP-N-acetylglucosamine--N-acetylmuramyl-(pentapeptide) pyrophosphoryl-undecaprenol N-acetylglucosamine transferase: BC1001_3109.
UDP-N-acetylmuramoyl-L-alanyl-D-glutamate => UDP-N-acetylmuramoyl-L-alanyl-gamma-D-glutamyl-meso-2,6-diaminopimelate. ATP + UDP-N-acetylmuramoyl-L-alanyl-D-glutamate + meso-2,6-Diaminoheptanedioate <=> ADP + Orthophosphate + UDP-N-acetylmuramoyl-L-alanyl-gamma-D-glutamyl-meso-2,6-diaminopimelate (R02788, EC 6.3.2.13). Catalysed by UDP-N-acetylmuramoyl-L-alanyl-D-glutamate--2,6-diaminopimelate ligase: BC1001_3114.
UDP-N-acetylmuramoyl-L-alanyl-gamma-D-glutamyl-meso-2,6-diaminopimelate + D-Alanyl-D-alanine => UDP-N-acetylmuramoyl-L-alanyl-D-glutamyl-6-carboxy-L-lysyl-D-alanyl-D-alanine. ATP + UDP-N-acetylmuramoyl-L-alanyl-gamma-D-glutamyl-meso-2,6-diaminopimelate + D-Alanyl-D-alanine <=> ADP + Orthophosphate + UDP-N-acetylmuramoyl-L-alanyl-D-glutamyl-6-carboxy-L-lysyl-D-alanyl-D-alanine (R04617, EC 6.3.2.10). Catalysed by UDP-N-acetylmuramoyl-tripeptide--D-alanyl-D-alanine ligase: BC1001_3113.
UDP-N-acetylmuramoyl-L-alanyl-D-glutamyl-6-carboxy-L-lysyl-D-alanyl-D-alanine + di-trans,poly-cis-Undecaprenyl phosphate => Undecaprenyl-diphospho-N-acetylmuramoyl-L-alanyl-D-glutamyl-meso-2,6-diaminopimeloyl-D-alanyl-D-alanine. UDP-N-acetylmuramoyl-L-alanyl-D-glutamyl-6-carboxy-L-lysyl-D-alanyl-D-alanine + di-trans,poly-cis-Undecaprenyl phosphate <=> UMP + Undecaprenyl-diphospho-N-acetylmuramoyl-L-alanyl-D-glutamyl-meso-2,6-diaminopimeloyl-D-alanyl-D-alanine (R05630, EC 2.7.8.13). Catalysed by phospho-N-acetylmuramoyl-pentapeptide-transferase: BC1001_3112.
Undecaprenyl-diphospho-N-acetylmuramoyl-L-alanyl-D-glutamyl-meso-2,6-diaminopimeloyl-D-alanyl-D-alanine => Undecaprenyl-diphospho-N-acetylmuramoyl-(N-acetylglucosamine)-L-alanyl-D-glutamyl-meso-2,6-diaminopimeloyl-D-alanyl-D-alanine. Undecaprenyl-diphospho-N-acetylmuramoyl-L-alanyl-D-glutamyl-meso-2,6-diaminopimeloyl-D-alanyl-D-alanine + UDP-N-acetyl-alpha-D-glucosamine <=> Undecaprenyl-diphospho-N-acetylmuramoyl-(N-acetylglucosamine)-L-alanyl-D-glutamyl-meso-2,6-diaminopimeloyl-D-alanyl-D-alanine + UDP (R05032, EC 2.4.1.227). Catalysed by UDP-N-acetylglucosamine--N-acetylmuramyl-(pentapeptide) pyrophosphoryl-undecaprenol N-acetylglucosamine transferase: BC1001_3109.
UDP-N-acetyl-3-(1-carboxyvinyl)-D-glucosamine => UDP-N-acetylmuramate. UDP-N-acetylmuramate + NADP+ <=> UDP-N-acetyl-3-(1-carboxyvinyl)-D-glucosamine + NADPH + H+ (R03192, EC 1.3.1.98). Catalysed by UDP-N-acetylmuramate dehydrogenase: BC1001_2856.
D-Alanine <=> D-Alanyl-D-alanine. ATP + 2 D-Alanine <=> ADP + Orthophosphate + D-Alanyl-D-alanine (R01150, EC 6.3.2.4). Catalysed by D-alanine-D-alanine ligase: BC1001_3107.
trans,trans-Farnesyl diphosphate => di-trans,poly-cis-Undecaprenyl diphosphate. trans,trans-Farnesyl diphosphate + 8 Isopentenyl diphosphate <=> di-trans,poly-cis-Undecaprenyl diphosphate + 8 Diphosphate (R06447, EC 2.5.1.31). Catalysed by undecaprenyl diphosphate synthase: BC1001_2160.
di-trans,poly-cis-Undecaprenyl diphosphate => di-trans,poly-cis-Undecaprenyl phosphate. di-trans,poly-cis-Undecaprenyl diphosphate + H2O <=> di-trans,poly-cis-Undecaprenyl phosphate + Orthophosphate (R05627, EC 3.6.1.27). Catalysed by undecaprenyl-diphosphatase: BC1001_2479, BC1001_2736; undecaprenyl-diphosphatase: BC1001_0830.

[Other genes on the map]
BC1001_3057: monofunctional biosynthetic peptidoglycan transglycosylase [K03814; EC 2.4.99.28]
BC1001_1487: penicillin-binding protein, 1A family [K05366; EC 2.4.99.28, 3.4.16.4]
BC1001_1625: Peptidoglycan glycosyltransferase [K05366; EC 2.4.99.28, 3.4.16.4]
BC1001_3241: penicillin-binding protein, 1A family [K05366; EC 2.4.99.28, 3.4.16.4]
BC1001_3110: cell division protein FtsW [K03588; EC 2.4.99.28]
BC1001_0063: rod shape-determining protein RodA [K05837; EC 2.4.99.28]
BC1001_0064: penicillin-binding protein 2 [K05515; EC 3.4.16.4]
BC1001_3115: Peptidoglycan glycosyltransferase [K03587; EC 3.4.16.4]
BC1001_5201: Peptidoglycan glycosyltransferase [K03587; EC 3.4.16.4]
BC1001_0226: Serine-type D-Ala-D-Ala carboxypeptidase [K07258; EC 3.4.16.4]
BC1001_2916: D-alanyl-D-alanine carboxypeptidase/D-alanyl-D-alanine-endopeptidase [K07259; EC 3.4.16.4, 3.4.21.-]

The pathway described above: Peptidoglycan biosynthesis - Burkholderia sp. CCGE1001
KEGG pathway bug00550
Class: Metabolism > Glycan biosynthesis and metabolism
